One subsystem of SRR9274688.asm1 (Gibbons-Lab/2021_microbiome_course_data), a genome-scale metabolic model of an organism or community that the file does not name: 44 reactions and 34 genes.
The model file names no subsystems; reactions are grouped by the subsystem or pathway that their identifiers have in BiGG, VMH, KEGG or MetaCyc, so a group may be only a fragment of its pathway.

reaction | equation | compartment | EC | gene rule | PMID
3-hydroxyacyl-[acyl-carrier-protein] dehydratase (n-C8:0) | (R)-3-Hydroxyoctanoyl-[acyl-carrier protein] -> H2O + Trans-Oct-2-enoyl-[acyl-carrier protein] | cytosol | 2.3.1.-, 2.3.1.85, 2.3.1.86, 4.2.1.58, 4.2.1.59, 4.2.1.61 | k141_135_24 | -
Enoyl-[acyl-carrier-protein] reductase (NADH) (n-C8:0) | H+ + NADH + Trans-Oct-2-enoyl-[acyl-carrier protein] -> NAD+ + Octanoyl-ACP (n-C8:0ACP) | cytosol | 2.3.1.- | k141_142_41 | -
Fatty-acyl-ACP hydrolase | H2O + Octanoyl-ACP (n-C8:0ACP) -> Acyl carrier protein + H+ + Octanoate (n-C8:0) | cytosol | 3.1.2.21 | - | -
Acyl-[acyl-carrier-protein] synthetase  (n-C14:1) | Acyl carrier protein + ATP + Tetradecenoate (n-C14:1) -> AMP + Diphosphate + Cis-tetradec-7-enoyl-[acyl-carrier protein] (n-C14:1) | cytosol | 6.2.1.20 | k141_206_44 or k141_231_26 or (k141_195_24 and k141_231_26) | -
Acyl-[acyl-carrier-protein] synthetase  (n-C16:1) | Acyl carrier protein + ATP + Hexadecenoate (n-C16:1) -> AMP + Cis-hexadec-9-enoyl-[acyl-carrier protein] (n-C16:1) + Diphosphate | cytosol | - | k141_206_44 or k141_231_26 or (k141_195_24 and k141_231_26) | -
Acyl-[acyl-carrier-protein] synthetase  (n-C12:0) | Acyl carrier protein + ATP + Dodecanoate (n-C12:0) -> AMP + Dodecanoyl-ACP (n-C12:0ACP) + Diphosphate | cytosol | 6.2.1. | k141_206_44 or k141_231_26 or (k141_195_24 and k141_231_26) | -
Acyl-[acyl-carrier-protein] synthetase  (n-C8:0) | Acyl carrier protein + ATP + Octanoate (n-C8:0) -> AMP + Octanoyl-ACP (n-C8:0ACP) + Diphosphate | cytosol | 6.2.1. | k141_206_44 or k141_231_26 or (k141_195_24 and k141_231_26) | -
D-alanine-D-alanine ligase (reversible) | 2 D-Alanine + ATP <-> ADP + D-Alanyl-D-alanine + H+ + Phosphate | cytosol | 6.3.2.4 | k141_253_31 | -
UDP-N-acetylmuramoyl-L-alanyl-D-glutamyl-meso-2,6-diaminopimeloyl-D-alanyl-D-alanine synthetase | D-Alanyl-D-alanine + ATP + UDP-N-acetylmuramoyl-L-alanyl-D-gamma-glutamyl-meso-2,6-diaminopimelate -> ADP + H+ + Phosphate + UDP-N-acetylmuramoyl-L-alanyl-D-glutamyl-meso-2,6-diaminopimeloyl-D-alanyl-D-alanine | cytosol | 6.3.2.10 | k141_253_68 | -
Phospho-N-acetylmuramoyl-pentapeptide-transferase (meso-2,6-diaminopimelate) | Undecaprenyl phosphate + UDP-N-acetylmuramoyl-L-alanyl-D-glutamyl-meso-2,6-diaminopimeloyl-D-alanyl-D-alanine -> Undecaprenyl-diphospho-N-acetylmuramoyl-L-alanyl-D-glutamyl-meso-2,6-diaminopimeloyl-D-alanyl-D-alanine + UMP | cytosol | 2.7.8.13 | k141_48_63 | -
UDP-N-acetylglucosamine-N-acetylmuramyl-(pentapeptide)pyrophosphoryl-undecaprenol N-acetylglucosamine transferase | UDP-N-acetyl-D-glucosamine + Undecaprenyl-diphospho-N-acetylmuramoyl-L-alanyl-D-glutamyl-meso-2,6-diaminopimeloyl-D-alanyl-D-alanine -> H+ + Undecaprenyl-diphospho-N-acetylmuramoyl-(N-acetylglucosamine)-L-ala-D-glu-meso-2,6-diaminopimeloyl-D-ala-D-ala + UDP | cytosol | 2.4.1.227 | k141_48_60 | -
Fatty-acid-CoA ligase (decanoate transport via vectoral Co-A coupling) | ATP [cytosol] + CoA [cytosol] + Decanoate (n-C10:0) [periplasm] + H+ [periplasm] -> AMP [cytosol] + Decanoyl-CoA (n-C10:0CoA) [cytosol] + H+ [cytosol] + Diphosphate [cytosol] | several | - | k141_143_27 or k141_203_3 or k141_206_44 or k141_61_34 | -
Fatty-acid-CoA ligase (dodecanoate transport via vectoral Co-A coupling) | ATP [cytosol] + CoA [cytosol] + Dodecanoate (n-C12:0) [periplasm] + H+ [periplasm] -> AMP [cytosol] + Dodecanoyl-CoA (n-C12:0CoA) [cytosol] + H+ [cytosol] + Diphosphate [cytosol] | several | - | k141_143_27 or k141_203_3 or k141_206_44 or k141_61_34 | -
Fatty-acid-CoA thioesterase (dodecanoate) | Dodecanoyl-CoA (n-C12:0CoA) + H2O -> CoA + Dodecanoate (n-C12:0) + H+ | cytosol | 3.1.2.2 | - | -
Fatty-acid-CoA ligase (tetradecanoate transport via vectoral Co-A coupling) | ATP [cytosol] + CoA [cytosol] + H+ [periplasm] + Tetradecanoate (n-C14:0) [periplasm] -> AMP [cytosol] + H+ [cytosol] + Diphosphate [cytosol] + Tetradecanoyl-CoA (n-C14:0CoA) [cytosol] | several | - | k141_143_27 or k141_203_3 or k141_206_44 or k141_61_34 | -
Fatty-acid-CoA thioesterase (tetradecanoate) | H2O + Tetradecanoyl-CoA (n-C14:0CoA) -> CoA + H+ + Tetradecanoate (n-C14:0) | cytosol | 3.1.2.2 | - | -
Fatty-acid-CoA ligase (tetradecenoate transport via vectoral Co-A coupling) | ATP [cytosol] + CoA [cytosol] + H+ [periplasm] + Tetradecenoate (n-C14:1) [periplasm] -> AMP [cytosol] + H+ [cytosol] + Diphosphate [cytosol] + Tetradecenoyl-CoA (n-C14:1CoA) [cytosol] | several | - | k141_143_27 or k141_203_3 or k141_206_44 or k141_61_34 | -
Fatty-acid-CoA thioesterase (tetradecenoate) | H2O + Tetradecenoyl-CoA (n-C14:1CoA) -> CoA + H+ + Tetradecenoate (n-C14:1) | cytosol | - | - | -
Fatty-acid-CoA ligase (hexadecanoate transport via vectoral Co-A coupling) | ATP [cytosol] + CoA [cytosol] + H+ [periplasm] + Hexadecanoate (n-C16:0) [periplasm] -> AMP [cytosol] + H+ [cytosol] + Palmitoyl-CoA (n-C16:0CoA) [cytosol] + Diphosphate [cytosol] | several | - | k141_143_27 or k141_203_3 or k141_206_44 or k141_61_34 | -
Fatty-acid-CoA thioesterase (hexadecanoate) | H2O + Palmitoyl-CoA (n-C16:0CoA) -> CoA + H+ + Hexadecanoate (n-C16:0) | cytosol | 3.1.2.2, 3.1.2.22 | - | -
Fatty-acid-CoA ligase (hexadecenoate transport via vectoral Co-A coupling) | ATP [cytosol] + CoA [cytosol] + H+ [periplasm] + Hexadecenoate (n-C16:1) [periplasm] -> AMP [cytosol] + H+ [cytosol] + Hexadecenoyl-CoA (n-C16:1CoA) [cytosol] + Diphosphate [cytosol] | several | - | k141_143_27 or k141_203_3 or k141_206_44 or k141_61_34 | -
Fatty-acid-CoA thioesterase (hexadecenoate) | H2O + Hexadecenoyl-CoA (n-C16:1CoA) -> CoA + H+ + Hexadecenoate (n-C16:1) | cytosol | - | - | -
Fatty-acid-CoA ligase (octadecanoate transport via vectoral Co-A coupling) | ATP [cytosol] + CoA [cytosol] + H+ [periplasm] + Octadecanoate (n-C18:0) [periplasm] -> AMP [cytosol] + H+ [cytosol] + Diphosphate [cytosol] + Stearoyl-CoA (n-C18:0CoA) [cytosol] | several | - | k141_143_27 or k141_203_3 or k141_206_44 or k141_61_34 | -
Fatty-acid-CoA thioesterase (octadecanoate) | H2O + Stearoyl-CoA (n-C18:0CoA) -> CoA + H+ + Octadecanoate (n-C18:0) | cytosol | 3.1.2.2 | - | -
Fatty-acid-CoA ligase (octadecenoate transport via vectoral Co-A coupling) | ATP [cytosol] + CoA [cytosol] + H+ [periplasm] + Octadecenoate (n-C18:1) [periplasm] -> AMP [cytosol] + H+ [cytosol] + Octadecenoyl-CoA (n-C18:1CoA) [cytosol] + Diphosphate [cytosol] | several | - | k141_143_27 or k141_203_3 or k141_206_44 or k141_61_34 | -
Fatty-acid-CoA thioesterase (octadecenoate) | H2O + Octadecenoyl-CoA (n-C18:1CoA) -> CoA + H+ + Octadecenoate (n-C18:1) | cytosol | - | - | -
Fatty-acid-CoA ligase (hexanoate transport via vectoral Co-A coupling) | ATP [cytosol] + CoA [cytosol] + H+ [periplasm] + Hexanoate (n-C6:0) [periplasm] -> AMP [cytosol] + H+ [cytosol] + Hexanoyl-CoA (n-C6:0CoA) [cytosol] + Diphosphate [cytosol] | several | - | k141_143_27 or k141_203_3 or k141_206_44 or k141_61_34 | -
Fatty-acid-CoA thioesterase (hexanoate) | H2O + Hexanoyl-CoA (n-C6:0CoA) -> CoA + H+ + Hexanoate (n-C6:0) | cytosol | - | - | -
Fatty-acid-CoA ligase (octanoate transport via vectoral Co-A coupling) | ATP [cytosol] + CoA [cytosol] + H+ [periplasm] + Octanoate (n-C8:0) [periplasm] -> AMP [cytosol] + H+ [cytosol] + Octanoyl-CoA (n-C8:0CoA) [cytosol] + Diphosphate [cytosol] | several | - | k141_143_27 or k141_203_3 or k141_206_44 or k141_61_34 | -
Glucosamine-1-phosphate N-acetyltransferase | Acetyl-CoA + D-Glucosamine 1-phosphate -> N-Acetyl-D-glucosamine 1-phosphate + CoA + H+ | cytosol | 2.3.1.157, 2.3.1.4 | k141_113_20 or k141_229_7 or k141_33_69 or k141_54_4 | -
UDP-N-acetylglucosamine diphosphorylase | N-Acetyl-D-glucosamine 1-phosphate + H+ + UTP -> Diphosphate + UDP-N-acetyl-D-glucosamine | cytosol | 2.7.7.23 | k141_113_20 or k141_229_7 or k141_33_69 or k141_54_4 | -
UDP-N-acetylglucosamine 1-carboxyvinyltransferase | Phosphoenolpyruvate + UDP-N-acetyl-D-glucosamine -> Phosphate + UDP-N-acetyl-3-O-(1-carboxyvinyl)-D-glucosamine | cytosol | 2.5.1.7 | k141_152_61 | -
UDP-N-acetylenolpyruvoylglucosamine reductase | H+ + NADPH + UDP-N-acetyl-3-O-(1-carboxyvinyl)-D-glucosamine -> NADP+ + UDP-N-acetylmuramate | cytosol | 1.3.1.98 | k141_293_15 | -
UDP-N-acetylmuramoyl-L-alanine synthetase | L-Alanine + ATP + UDP-N-acetylmuramate -> ADP + H+ + Phosphate + UDP-N-acetylmuramoyl-L-alanine | cytosol | 6.3.2.8 | k141_48_59 or k141_48_62 | -
UDP-N-acetylmuramoyl-L-alanyl-D-glutamate synthetase | ATP + D-Glutamate + UDP-N-acetylmuramoyl-L-alanine -> ADP + H+ + Phosphate + UDP-N-acetylmuramoyl-L-alanyl-D-glutamate | cytosol | 6.3.2.9 | k141_48_62 | -
UDP-N-acetylmuramoyl-L-alanyl-D-glutamyl-meso-2,6-diaminopimelate synthetase | Meso-2,6-Diaminoheptanedioate + ATP + UDP-N-acetylmuramoyl-L-alanyl-D-glutamate -> ADP + H+ + Phosphate + UDP-N-acetylmuramoyl-L-alanyl-D-gamma-glutamyl-meso-2,6-diaminopimelate | cytosol | 6.3.2.13 | k141_48_64 | -
UTP-glucose-1-phosphate uridylyltransferase (irreversible) | D-Glucose 1-phosphate + H+ + UTP -> Diphosphate + UDPglucose | cytosol | 2.7.7.64, 2.7.7.9 | k141_229_7 or k141_231_37 or k141_256_24 | -
Glutamine-fructose-6-phosphate transaminase | D-Fructose 6-phosphate + L-Glutamine -> D-Glucosamine 6-phosphate + L-Glutamate | cytosol | 2.6.1.16 | k141_137_14 | -
Phosphoglucosamine mutase | D-Glucosamine 1-phosphate <-> D-Glucosamine 6-phosphate | cytosol | 5.4.2.10 | k141_110_1 or k141_132_4 | -
Glutamate racemase | D-Glutamate <-> L-Glutamate | cytosol | 5.1.1.3 | k141_253_22 | -
Mannose-1-phosphate guanylyltransferase (GDP) | GDP + H+ + D-Mannose 1-phosphate -> GDP-D-mannose + Phosphate | cytosol | 2.7.7.22 | k141_137_10 or k141_203_2 or k141_239_34 or k141_86_35 | -
Myo-inositol 1-phosphatase | H2O + 1D-myo-Inositol 1-phosphate -> Myo-Inositol + Phosphate | cytosol | 3.1.3.25 | k141_3_2 | -
Undecaprenyl-diphosphatase | H2O + Undecaprenyl diphosphate -> H+ + Phosphate + Undecaprenyl phosphate | cytosol | - | k141_220_7 or k141_241_4 | -
Undecaprenyl-diphosphatase (periplasm) | H2O + Undecaprenyl diphosphate -> H+ + Phosphate + Undecaprenyl phosphate | extracellular space | - | k141_241_4 | -

Subsystem: Cell Envelope Biosynthesis